Valine, leucine and isoleucine biosynthesis in [Clostridium] scindens
Subsystem of 29347.0 (lanl/friendlyNets), a genome-scale metabolic model of [Clostridium] scindens. It holds 11 reactions and 13 genes.
The model file names no subsystems; reactions are grouped by the subsystem or pathway that their identifiers have in BiGG, VMH, KEGG or MetaCyc, so a group may be only a fragment of its pathway.

1. acetyl-CoA:3-methyl-2-oxobutanoate C-acetyltransferase (thioester-hydrolysing, carboxymethyl-forming), EC 2.3.3.13, 4.1.3.12
   H2O + Acetyl-CoA + 3-Methyl-2-oxobutanoate → 2-Isopropylmalate + CoA + H+  (cytosol)
   Genes: QYX25575.1

2. 2-Isopropylmalate hydro-lyase, EC 4.2.1.33
   2-Isopropylmalate ⇌ H2O + 2-Isopropylmaleate  (cytosol)
   Genes: QYX26135.1 or (QYX26135.1 and QYX26136.1) or QYX26136.1

3. 3-Isopropylmalate hydro-lyase, EC 4.2.1.33
   3-Isopropylmalate ⇌ 2-Isopropylmaleate + H2O  (cytosol)
   Genes: QYX26135.1 or (QYX26135.1 and QYX26136.1) or QYX26136.1

4. (R)-2,3-Dihydroxy-3-methylpentanoate:NADP+ oxidoreductase (isomerizing), EC 1.1.1.86
   2,3-Dihydroxy-3-methylvalerate + NADP ⇌ NADPH + H+ + (R)-3-Hydroxy-3-methyl-2-oxopentanoate  (cytosol)
   Genes: QYX26570.1 or QYX25505.1

5. (S)-2-Aceto-2-hydroxybutanoate:NADP+ oxidoreductase (isomerizing), EC 1.1.1.86, 5.4.99.3
   2-Aceto-2-hydroxybutanoate ⇌ (R)-3-Hydroxy-3-methyl-2-oxopentanoate  (cytosol)
   Genes: QYX26570.1

6. 3-Isopropylmalate:NAD+ oxidoreductase, EC 1.1.1.85
   NAD + 3-Isopropylmalate ⇌ 2-isopropyl-3-oxosuccinate + NADH + H+  (cytosol)
   Genes: QYX28658.1

7. 2-Oxo-4-methyl-3-carboxypentanoate decarboxylation
   H+ + 2-isopropyl-3-oxosuccinate → CO2 + 4MOP  (cytosol)

8. (R)-2,3-Dihydroxy-3-methylpentanoate hydro-lyase, EC 4.2.1.9
   2,3-Dihydroxy-3-methylvalerate → H2O + 3MOP  (cytosol)
   Genes: QYX28659.1 or QYX26375.1 or QYX27815.1

9. (2R,3S)-3-methylmalate:NAD+ oxidoreductase, EC 1.1.1.85
   NADH + CO2 + 2-Oxobutyrate ⇌ D-erythro-3-Methylmalate + NAD  (cytosol)
   Genes: QYX28658.1

10. (R)-2,3-Dihydroxy-3-methylbutanoate:NADP+ oxidoreductase (isomerizing), EC 1.1.1.86
   NADP + 2,3-Dihydroxy-isovalerate ⇌ 2-Oxo-3-hydroxyisovalerate + NADPH + H+  (cytosol)
   Genes: QYX26570.1 or QYX25505.1

11. pyruvate:2-oxobutanoate acetaldehydetransferase (decarboxylating), EC 2.2.1.6
   Pyruvate + H+ + 2-Oxobutyrate → CO2 + 2-Aceto-2-hydroxybutanoate  (cytosol)
   Genes: QYX28660.1 or QYX25781.1 or QYX25780.1 or QYX25506.1